# Butanoate metabolism - Corynebacterium pseudotuberculosis CS_10
KEGG pathway cpsu00650
Organism: Corynebacterium pseudotuberculosis CS_10 (Prokaryotes > Bacteria > Actinomycetota > Corynebacterium)
Projected from a reference pathway through KEGG orthologs, so not all of it need apply to this organism.
Class: Metabolism > Carbohydrate metabolism

Reactions:
  Succinate semialdehyde => Succinate. Succinate semialdehyde + NAD+ + H2O <=> Succinate + NADH + H+ (R00713, EC 1.2.1.16). Catalysed by succinate-semialdehyde dehydrogenase / glutarate-semialdehyde dehydrogenase: CPTB_00341, CPTB_01202.
  Succinate semialdehyde => Succinate. Succinate semialdehyde + NADP+ + H2O <=> Succinate + NADPH + H+ (R00714, EC 1.2.1.16, 1.2.1.79). Catalysed by succinate-semialdehyde dehydrogenase / glutarate-semialdehyde dehydrogenase: CPTB_00341, CPTB_01202.
  Succinate <=> Fumarate. Quinone + Succinate <=> Hydroquinone + Fumarate (R02164, EC 1.3.5.1). Catalysed by succinate dehydrogenase flavoprotein subunit: CPTB_00758; succinate dehydrogenase iron-sulfur subunit: CPTB_00757; succinate dehydrogenase cytochrome b subunit: CPTB_00759.
  Pyruvate => Acetyl-CoA. Acetyl-CoA + Formate <=> CoA + Pyruvate (R00212, EC 2.3.1.54). Catalysed by formate C-acetyltransferase: CPTB_00749.
  Pyruvate => (S)-2-Acetolactate. (S)-2-Acetolactate + CO2 <=> 2 Pyruvate (R00226, EC 2.2.1.6). Catalysed by acetolactate synthase I/II/III large subunit: CPTB_00081; acetolactate synthase I/III small subunit: CPTB_00079.
  (S)-2-Acetolactate => (R)-Acetoin. (S)-2-Acetolactate <=> (R)-Acetoin + CO2 (R02948, EC 4.1.1.5). Catalysed by acetolactate decarboxylase: CPTB_00190.
  Succinyl-CoA <=> Succinate. Succinyl-CoA + Acetate <=> Acetyl-CoA + Succinate (R10343, EC 2.8.3.18). Catalysed by succinyl-CoA:acetate CoA-transferase: CPTB_01443.
